# Fatty acid biosynthesis - Serratia plymuthica S13
KEGG pathway sry00061
Organism: Serratia plymuthica S13 (Prokaryotes > Bacteria > Enterobacteria > Serratia)
Derived from the reference map by orthology, which does not show that the pathway is active here.
Class: Metabolism > Lipid metabolism

Fatty acid biosynthesis, elongation (module M00083, complete in this genome):
1) Acetyl-[acyl-carrier protein] + Malonyl-[acyl-carrier protein] => Acetoacetyl-[acp]. Acetyl-[acyl-carrier protein] + Malonyl-[acyl-carrier protein] <=> Acetoacetyl-[acp] + CO2 + Acyl-carrier protein (R04355, EC 2.3.1.179, 2.3.1.41). Catalysed by 3-oxoacyl-[acyl-carrier-protein] synthase I: M621_04180, M621_17835; 3-oxoacyl-[acyl-carrier-protein] synthase II: M621_04195, M621_08955, M621_09595, M621_20525.
2) Acetoacetyl-[acp] <=> (3R)-3-Hydroxybutanoyl-[acyl-carrier protein]. (3R)-3-Hydroxybutanoyl-[acyl-carrier protein] + NADP+ <=> Acetoacetyl-[acp] + NADPH + H+ (R04533, EC 1.1.1.100). Catalysed by 3-oxoacyl-[acyl-carrier protein] reductase: M621_00405, M621_02595, fabG (M621_04190), fabG (M621_09585), M621_16145, M621_19865, M621_21810, M621_23185.
3) (3R)-3-Hydroxybutanoyl-[acyl-carrier protein] <=> But-2-enoyl-[acyl-carrier protein]. (3R)-3-Hydroxybutanoyl-[acyl-carrier protein] <=> But-2-enoyl-[acyl-carrier protein] + H2O (R04428, EC 4.2.1.59). Catalysed by 3-hydroxyacyl-[acyl-carrier protein] dehydratase / trans-2-decenoyl-[acyl-carrier protein] isomerase: M621_08965; 3-hydroxyacyl-[acyl-carrier-protein] dehydratase: M621_12190, M621_20115.
4) But-2-enoyl-[acyl-carrier protein] <=> Butyryl-[acp]. Butyryl-[acp] + NAD+ <=> But-2-enoyl-[acyl-carrier protein] + NADH + H+ (R04429, EC 1.3.1.9). Catalysed by enoyl-[acyl-carrier protein] reductase / trans-2-enoyl-CoA reductase (NAD+): M621_09860.
5) Butyryl-[acp] + Malonyl-[acyl-carrier protein] => 3-Oxohexanoyl-[acp]. Butyryl-[acp] + Malonyl-[acyl-carrier protein] <=> 3-Oxohexanoyl-[acp] + CO2 + Acyl-carrier protein (R04952, EC 2.3.1.179, 2.3.1.41). Catalysed by 3-oxoacyl-[acyl-carrier-protein] synthase I: M621_04180, M621_17835; 3-oxoacyl-[acyl-carrier-protein] synthase II: M621_04195, M621_08955, M621_09595, M621_20525.
6) 3-Oxohexanoyl-[acp] <=> (3R)-3-Hydroxyhexanoyl-[acyl-carrier protein]. (3R)-3-Hydroxyhexanoyl-[acyl-carrier protein] + NADP+ <=> 3-Oxohexanoyl-[acp] + NADPH + H+ (R04953, EC 1.1.1.100). Catalysed by 3-oxoacyl-[acyl-carrier protein] reductase: M621_00405, M621_02595, fabG, M621_16145, M621_19865, M621_21810, M621_23185.
7) (3R)-3-Hydroxyhexanoyl-[acyl-carrier protein] <=> trans-Hex-2-enoyl-[acp]. (3R)-3-Hydroxyhexanoyl-[acyl-carrier protein] <=> trans-Hex-2-enoyl-[acp] + H2O (R04954, EC 4.2.1.59). Catalysed by 3-hydroxyacyl-[acyl-carrier protein] dehydratase / trans-2-decenoyl-[acyl-carrier protein] isomerase: M621_08965; 3-hydroxyacyl-[acyl-carrier-protein] dehydratase: M621_12190, M621_20115.
8) trans-Hex-2-enoyl-[acp] <=> Hexanoyl-[acp]. Hexanoyl-[acp] + NAD+ <=> trans-Hex-2-enoyl-[acp] + NADH + H+ (R04955, EC 1.3.1.9). Catalysed by enoyl-[acyl-carrier protein] reductase / trans-2-enoyl-CoA reductase (NAD+): M621_09860.
9) Hexanoyl-[acp] + Malonyl-[acyl-carrier protein] => 3-Oxooctanoyl-[acp]. Hexanoyl-[acp] + Malonyl-[acyl-carrier protein] <=> 3-Oxooctanoyl-[acp] + CO2 + Acyl-carrier protein (R04957, EC 2.3.1.179, 2.3.1.41). Catalysed by 3-oxoacyl-[acyl-carrier-protein] synthase I: M621_04180, M621_17835; 3-oxoacyl-[acyl-carrier-protein] synthase II: M621_04195, M621_08955, M621_09595, M621_20525.
10) 3-Oxooctanoyl-[acp] <=> (3R)-3-Hydroxyoctanoyl-[acyl-carrier protein]. (3R)-3-Hydroxyoctanoyl-[acyl-carrier protein] + NADP+ <=> 3-Oxooctanoyl-[acp] + NADPH + H+ (R04536, EC 1.1.1.100). Catalysed by 3-oxoacyl-[acyl-carrier protein] reductase: M621_00405, M621_02595, fabG, M621_16145, M621_19865, M621_21810, M621_23185.
11) (3R)-3-Hydroxyoctanoyl-[acyl-carrier protein] <=> trans-Oct-2-enoyl-[acp]. (3R)-3-Hydroxyoctanoyl-[acyl-carrier protein] <=> trans-Oct-2-enoyl-[acp] + H2O (R04537, EC 4.2.1.59). Catalysed by 3-hydroxyacyl-[acyl-carrier protein] dehydratase / trans-2-decenoyl-[acyl-carrier protein] isomerase: M621_08965; 3-hydroxyacyl-[acyl-carrier-protein] dehydratase: M621_12190, M621_20115.
12) trans-Oct-2-enoyl-[acp] <=> Octanoyl-[acp]. Octanoyl-[acp] + NAD+ <=> trans-Oct-2-enoyl-[acp] + NADH + H+ (R04958, EC 1.3.1.9). Catalysed by enoyl-[acyl-carrier protein] reductase / trans-2-enoyl-CoA reductase (NAD+): M621_09860.
13) Octanoyl-[acp] + Malonyl-[acyl-carrier protein] => 3-Oxodecanoyl-[acp]. Octanoyl-[acp] + Malonyl-[acyl-carrier protein] <=> 3-Oxodecanoyl-[acp] + CO2 + Acyl-carrier protein (R04960, EC 2.3.1.179, 2.3.1.41). Catalysed by 3-oxoacyl-[acyl-carrier-protein] synthase I: M621_04180, M621_17835; 3-oxoacyl-[acyl-carrier-protein] synthase II: M621_04195, M621_08955, M621_09595, M621_20525.
14) 3-Oxodecanoyl-[acp] <=> (3R)-3-Hydroxydecanoyl-[acyl-carrier protein]. (3R)-3-Hydroxydecanoyl-[acyl-carrier protein] + NADP+ <=> 3-Oxodecanoyl-[acp] + NADPH (R04534, EC 1.1.1.100). Catalysed by 3-oxoacyl-[acyl-carrier protein] reductase: M621_00405, M621_02595, fabG, M621_16145, M621_19865, M621_21810, M621_23185.
15) (3R)-3-Hydroxydecanoyl-[acyl-carrier protein] <=> trans-Dec-2-enoyl-[acp]. (3R)-3-Hydroxydecanoyl-[acyl-carrier protein] <=> trans-Dec-2-enoyl-[acp] + H2O (R04535, EC 4.2.1.59). Catalysed by 3-hydroxyacyl-[acyl-carrier protein] dehydratase / trans-2-decenoyl-[acyl-carrier protein] isomerase: M621_08965; 3-hydroxyacyl-[acyl-carrier-protein] dehydratase: M621_12190, M621_20115.
16) trans-Dec-2-enoyl-[acp] <=> Decanoyl-[acp]. Decanoyl-[acp] + NAD+ <=> trans-Dec-2-enoyl-[acp] + NADH + H+ (R04961, EC 1.3.1.9). Catalysed by enoyl-[acyl-carrier protein] reductase / trans-2-enoyl-CoA reductase (NAD+): M621_09860.
17) Decanoyl-[acp] + Malonyl-[acyl-carrier protein] => 3-Oxododecanoyl-[acp]. Decanoyl-[acp] + Malonyl-[acyl-carrier protein] <=> 3-Oxododecanoyl-[acp] + CO2 + Acyl-carrier protein (R04963, EC 2.3.1.179, 2.3.1.41). Catalysed by 3-oxoacyl-[acyl-carrier-protein] synthase I: M621_04180, M621_17835; 3-oxoacyl-[acyl-carrier-protein] synthase II: M621_04195, M621_08955, M621_09595, M621_20525.
18) 3-Oxododecanoyl-[acp] <=> (3R)-3-Hydroxydodecanoyl-[acyl-carrier protein]. (3R)-3-Hydroxydodecanoyl-[acyl-carrier protein] + NADP+ <=> 3-Oxododecanoyl-[acp] + NADPH + H+ (R04964, EC 1.1.1.100). Catalysed by 3-oxoacyl-[acyl-carrier protein] reductase: M621_00405, M621_02595, fabG, M621_16145, M621_19865, M621_21810, M621_23185.
19) (3R)-3-Hydroxydodecanoyl-[acyl-carrier protein] <=> trans-Dodec-2-enoyl-[acp]. (3R)-3-Hydroxydodecanoyl-[acyl-carrier protein] <=> trans-Dodec-2-enoyl-[acp] + H2O (R04965, EC 4.2.1.59). Catalysed by 3-hydroxyacyl-[acyl-carrier protein] dehydratase / trans-2-decenoyl-[acyl-carrier protein] isomerase: M621_08965; 3-hydroxyacyl-[acyl-carrier-protein] dehydratase: M621_12190, M621_20115.
20) trans-Dodec-2-enoyl-[acp] <=> Dodecanoyl-[acyl-carrier protein]. Dodecanoyl-[acyl-carrier protein] + NAD+ <=> trans-Dodec-2-enoyl-[acp] + NADH + H+ (R04724, EC 1.3.1.9). Catalysed by enoyl-[acyl-carrier protein] reductase / trans-2-enoyl-CoA reductase (NAD+): M621_09860.
21) Dodecanoyl-[acyl-carrier protein] + Malonyl-[acyl-carrier protein] => 3-Oxotetradecanoyl-[acp]. Dodecanoyl-[acyl-carrier protein] + Malonyl-[acyl-carrier protein] <=> 3-Oxotetradecanoyl-[acp] + CO2 + Acyl-carrier protein (R04726, EC 2.3.1.179, 2.3.1.41). Catalysed by 3-oxoacyl-[acyl-carrier-protein] synthase I: M621_04180, M621_17835; 3-oxoacyl-[acyl-carrier-protein] synthase II: M621_04195, M621_08955, M621_09595, M621_20525.
22) 3-Oxotetradecanoyl-[acp] <=> (3R)-3-Hydroxytetradecanoyl-[acyl-carrier protein]. (3R)-3-Hydroxytetradecanoyl-[acyl-carrier protein] + NADP+ <=> 3-Oxotetradecanoyl-[acp] + NADPH + H+ (R04566, EC 1.1.1.100). Catalysed by 3-oxoacyl-[acyl-carrier protein] reductase: M621_00405, M621_02595, fabG, M621_16145, M621_19865, M621_21810, M621_23185.
23) (3R)-3-Hydroxytetradecanoyl-[acyl-carrier protein] <=> trans-Tetradec-2-enoyl-[acp]. (3R)-3-Hydroxytetradecanoyl-[acyl-carrier protein] <=> trans-Tetradec-2-enoyl-[acp] + H2O (R04568, EC 4.2.1.59). Catalysed by 3-hydroxyacyl-[acyl-carrier protein] dehydratase / trans-2-decenoyl-[acyl-carrier protein] isomerase: M621_08965; 3-hydroxyacyl-[acyl-carrier-protein] dehydratase: M621_12190, M621_20115.
24) trans-Tetradec-2-enoyl-[acp] <=> Tetradecanoyl-[acp]. Tetradecanoyl-[acp] + NAD+ <=> trans-Tetradec-2-enoyl-[acp] + NADH + H+ (R04966, EC 1.3.1.9). Catalysed by enoyl-[acyl-carrier protein] reductase / trans-2-enoyl-CoA reductase (NAD+): M621_09860.
25) Tetradecanoyl-[acp] + Malonyl-[acyl-carrier protein] => 3-Oxohexadecanoyl-[acp]. Tetradecanoyl-[acp] + Malonyl-[acyl-carrier protein] <=> 3-Oxohexadecanoyl-[acp] + CO2 + Acyl-carrier protein (R04968, EC 2.3.1.179, 2.3.1.41). Catalysed by 3-oxoacyl-[acyl-carrier-protein] synthase I: M621_04180, M621_17835; 3-oxoacyl-[acyl-carrier-protein] synthase II: M621_04195, M621_08955, M621_09595, M621_20525.
26) 3-Oxohexadecanoyl-[acp] <=> (3R)-3-Hydroxypalmitoyl-[acyl-carrier protein]. (3R)-3-Hydroxypalmitoyl-[acyl-carrier protein] + NADP+ <=> 3-Oxohexadecanoyl-[acp] + NADPH + H+ (R04543, EC 1.1.1.100). Catalysed by 3-oxoacyl-[acyl-carrier protein] reductase: M621_00405, M621_02595, fabG, M621_16145, M621_19865, M621_21810, M621_23185.
27) (3R)-3-Hydroxypalmitoyl-[acyl-carrier protein] <=> trans-Hexadec-2-enoyl-[acp]. (3R)-3-Hydroxypalmitoyl-[acyl-carrier protein] <=> trans-Hexadec-2-enoyl-[acp] + H2O (R04544, EC 4.2.1.59). Catalysed by 3-hydroxyacyl-[acyl-carrier protein] dehydratase / trans-2-decenoyl-[acyl-carrier protein] isomerase: M621_08965; 3-hydroxyacyl-[acyl-carrier-protein] dehydratase: M621_12190, M621_20115.
28) trans-Hexadec-2-enoyl-[acp] <=> Hexadecanoyl-[acp]. Hexadecanoyl-[acp] + NAD+ <=> trans-Hexadec-2-enoyl-[acp] + NADH + H+ (R04969, EC 1.3.1.9). Catalysed by enoyl-[acyl-carrier protein] reductase / trans-2-enoyl-CoA reductase (NAD+): M621_09860.

Fatty acid biosynthesis, initiation (module M00082, complete in this genome):
1) Acetyl-CoA <=> Malonyl-CoA. ATP + Acetyl-CoA + HCO3- <=> ADP + Orthophosphate + Malonyl-CoA (R00742, EC 6.4.1.2). Catalysed by acetyl-CoA carboxylase, biotin carboxylase subunit: M621_23030; acetyl-CoA carboxylase carboxyl transferase subunit alpha: M621_20090; acetyl-CoA carboxylase carboxyl transferase subunit beta: M621_17665; acetyl-CoA carboxylase biotin carboxyl carrier protein: M621_23025.
2) Malonyl-CoA => Malonyl-[acyl-carrier protein]. Malonyl-CoA + Acyl-carrier protein <=> CoA + Malonyl-[acyl-carrier protein] (R01626, EC 2.3.1.39). Catalysed by [acyl-carrier-protein] S-malonyltransferase: M621_09580.
3) From the substrate of step 1: Acetyl-CoA => Acetyl-[acyl-carrier protein]. Reaction R01624. No gene is listed for this step.
4) Acetyl-[acyl-carrier protein] + Malonyl-[acyl-carrier protein] => Acetoacetyl-[acp]. Reaction R04355 (M621_04180, M621_17835, M621_04195, M621_08955, M621_09595, M621_20525), as in step 1 of module M00083.
Alternative to steps 3-4: Acetyl-CoA + Malonyl-[acyl-carrier protein] => Acetoacetyl-[acp]. Acetyl-CoA + Malonyl-[acyl-carrier protein] <=> Acetoacetyl-[acp] + CoA + CO2 (R10707, EC 2.3.1.180). Catalysed by 3-oxoacyl-[acyl-carrier-protein] synthase III: M621_09575, M621_14735; acetoacetyl-[acyl-carrier protein] synthase: M621_05825.

Further reactions:
Hexadecanoic acid => Palmitoyl-CoA. ATP + Hexadecanoic acid + CoA <=> AMP + Palmitoyl-CoA + Diphosphate (R01280, EC 6.2.1.3). Catalysed by long-chain-fatty-acid---CoA ligase: M621_03225, M621_14195.
Acyl-[acyl-carrier protein] + Malonyl-[acyl-carrier protein] => 3-Oxoacyl-[acyl-carrier protein]. Acyl-[acyl-carrier protein] + Malonyl-[acyl-carrier protein] <=> 3-Oxoacyl-[acyl-carrier protein] + CO2 + Acyl-carrier protein (R02768, EC 2.3.1.179, 2.3.1.41). Catalysed by 3-oxoacyl-[acyl-carrier-protein] synthase I: M621_04180, M621_17835; 3-oxoacyl-[acyl-carrier-protein] synthase II: M621_04195, M621_08955, M621_09595, M621_20525.
3-Oxoacyl-[acyl-carrier protein] <=> (3R)-3-Hydroxyacyl-[acyl-carrier protein]. (3R)-3-Hydroxyacyl-[acyl-carrier protein] + NADP+ <=> 3-Oxoacyl-[acyl-carrier protein] + NADPH + H+ (R02767, EC 1.1.1.100). Catalysed by 3-oxoacyl-[acyl-carrier protein] reductase: M621_00405, M621_02595, fabG, M621_16145, M621_19865, M621_21810, M621_23185.
(3R)-3-Hydroxyacyl-[acyl-carrier protein] <=> trans-2,3-Dehydroacyl-[acyl-carrier protein]. (3R)-3-Hydroxyacyl-[acyl-carrier protein] <=> trans-2,3-Dehydroacyl-[acyl-carrier protein] + H2O (R10208, EC 4.2.1.59). Catalysed by 3-hydroxyacyl-[acyl-carrier protein] dehydratase / trans-2-decenoyl-[acyl-carrier protein] isomerase: M621_08965; 3-hydroxyacyl-[acyl-carrier-protein] dehydratase: M621_12190, M621_20115.
trans-2,3-Dehydroacyl-[acyl-carrier protein] <=> Acyl-[acyl-carrier protein]. Acyl-[acyl-carrier protein] + NAD+ <=> trans-2,3-Dehydroacyl-[acyl-carrier protein] + NADH + H+ (R01403, EC 1.3.1.9). Catalysed by enoyl-[acyl-carrier protein] reductase / trans-2-enoyl-CoA reductase (NAD+): M621_09860.
Hexadecanoyl-[acp] + Malonyl-[acyl-carrier protein] => 3-Oxostearoyl-[acp]. Hexadecanoyl-[acp] + Malonyl-[acyl-carrier protein] <=> 3-Oxostearoyl-[acp] + Acyl-carrier protein + CO2 (R07762, EC 2.3.1.179, 2.3.1.41). Catalysed by 3-oxoacyl-[acyl-carrier-protein] synthase I: M621_04180, M621_17835; 3-oxoacyl-[acyl-carrier-protein] synthase II: M621_04195, M621_08955, M621_09595, M621_20525.
3-Oxostearoyl-[acp] <=> (3R)-3-Hydroxyoctadecanoyl-[acyl-carrier protein]. 3-Oxostearoyl-[acp] + NADPH + H+ <=> (3R)-3-Hydroxyoctadecanoyl-[acyl-carrier protein] + NADP+ (R07763, EC 1.1.1.100). Catalysed by 3-oxoacyl-[acyl-carrier protein] reductase: M621_00405, M621_02595, fabG, M621_16145, M621_19865, M621_21810, M621_23185.
(3R)-3-Hydroxyoctadecanoyl-[acyl-carrier protein] <=> (2E)-Octadecenoyl-[acp]. (3R)-3-Hydroxyoctadecanoyl-[acyl-carrier protein] <=> (2E)-Octadecenoyl-[acp] + H2O (R07764, EC 2.3.1.-, 4.2.1.-). Catalysed by 3-hydroxyacyl-[acyl-carrier-protein] dehydratase: M621_12190, M621_20115.
trans-Dec-2-enoyl-[acp] <=> cis-Dec-3-enoyl-[acp] (R07639, EC 5.3.3.14). Catalysed by 3-hydroxyacyl-[acyl-carrier protein] dehydratase / trans-2-decenoyl-[acyl-carrier protein] isomerase: M621_08965.
Long-chain fatty acid => Long-chain acyl-CoA. ATP + Long-chain fatty acid + CoA <=> AMP + Diphosphate + Long-chain acyl-CoA (R00390, EC 6.2.1.3). Catalysed by long-chain-fatty-acid---CoA ligase: M621_03225, M621_14195.

Other genes on the map:
M621_04130: acyl carrier protein [K02078]
M621_04135: acyl carrier protein [K02078]
acpP (M621_09590): acyl carrier protein [K02078]
M621_20520: acyl carrier protein [K02078]

Modules complete in this genome:
beta-Oxidation, acyl-CoA synthesis (M00086)
Fatty acid biosynthesis, initiation (M00082)
Fatty acid biosynthesis, elongation (M00083)
